BiGGr 1045010_15, a genome-scale metabolic model of Escherichia coli O157 (genome 1045010.15): subsystems with one or two reactions
The model file names no subsystems; reactions are grouped by the subsystem or pathway that their identifiers have in BiGG, VMH, KEGG or MetaCyc, so a group may be only a fragment of its pathway.

Inorganic polyphosphates metabolism
- water + diphosphate(3-) → hydron + 2 hydrogenphosphate in the cytosol. inorganic diphosphatase, encoded by PEGABIJF_01140 or PEGABIJF_01385 or PEGABIJF_04884.

Vitamins & Cofactor Biosynthesis
- (S)-malate(2-) + NAD(1-) ⇌ hydron + NADH(2-) + oxaloacetate(2-) in the cytosol. malate dehydrogenase (EC 1.1.1.299, 1.1.1.37), encoded by PEGABIJF_00632.

Nicotinate and nicotinamide metabolism
- water + NAD(1-) → adenosine 5'-monophosphate(2-) + 2 hydron + NMN(-) in the cytosol. NAD diphosphatase (EC 3.6.1.22, 3.6.1.9), encoded by PEGABIJF_05145 or PEGABIJF_01468.

Cell Wall/Membrane/Envelope Metabolism
- phosphonatoenolpyruvate + UDP-N-acetyl-alpha-D-glucosamine(2-) → hydrogenphosphate + UDP-N-acetyl-3-O-(1-carboxylatovinyl)-alpha-D-glucosamine(3-) in the cytosol. UDP-N-acetylglucosamine 1-carboxyvinyltransferase, encoded by PEGABIJF_00674.

Folate biosynthesis
- 2-amino-6-(hydroxymethyl)-7,8-dihydropteridin-4-ol + ATP(4-) → (2-amino-4-hydroxy-7,8-dihydropteridin-6-yl)methyl diphosphate(3-) + adenosine 5'-monophosphate(2-) + hydron in the cytosol. 6-hydroxymethyl-dihydropterin pyrophosphokinase, encoded by PEGABIJF_04587.

Nucleotides and nucleic acids
- 2 water + dioxygen + 7H-purine-2,6,8-triol → 1-(5-hydroxy-2-oxo-2,3-dihydroimidazol-4-yl)urea + carbon dioxide + hydrogen peroxide in the cytosol. uricase (EC 1.7.3.3), no gene assigned.

Carbohydrate Metabolism
- ATP(4-) + D-tagatopyranose 1-phosphate(2-) → ADP(3-) + hydron + D-tagatofuranose 1,6-bisphosphate(4-) in the cytosol. Phosphofructokinase, encoded by PEGABIJF_05232.

Pyrimidine metabolism
- L-aspartate(1-) + carbamoyl phosphate(2-) → N-carbamoyl-L-aspartate(2-) + hydron + hydrogenphosphate in the cytosol. aspartate carbamoyltransferase (EC 2.1.3.2), encoded by (PEGABIJF_04867 and PEGABIJF_04866) or PEGABIJF_04866.

Amino Acid Metabolism
- water + O-phosphonato-L-homoserine(2-) → hydrogenphosphate + L-threonine zwitterion in the cytosol. threonine synthase, encoded by PEGABIJF_04724.
- water + L-histidinol phosphate(1-) → L-histidinol(1+) + hydrogenphosphate in the cytosol. histidinol-phosphatase, encoded by PEGABIJF_02037.

Glycine, serine and threonine metabolism
- betaine aldehyde + water + NAD(1-) → glycine betaine + 2 hydron + NADH(2-) in the cytosol. betaine-aldehyde dehydrogenase (EC 1.2.1.8), encoded by PEGABIJF_04452.

Alternate Carbon and Nitrogen source, Amines and Polyamines Metabolism
- betaine aldehyde + water + NADP(3-) → glycine betaine + 2 hydron + NADPH(4-) in the cytosol. betaine-aldehyde dehydrogenase (EC 1.2.1.8), encoded by PEGABIJF_04452.

Galactose metabolism
- water + melibiose → alpha-D-galactose + D-glucopyranose in the cytosol. a-galactosidase (melibiose) (EC 3.2.1.20, 3.2.1.22), encoded by PEGABIJF_04992.

Amino acids and related molecules
- water + 1-(5-phosphonato-beta-D-ribosyl)-5'-AMP(4-) → 1-(5-phospho-beta-D-ribosyl)-5-[(5-phospho-beta-D-ribosylamino)methylideneamino]imidazole-4-carboxamide(4-) in the cytosol. phosphoribosyl-AMP cyclohydrolase (EC 3.5.4.19), encoded by PEGABIJF_02033.

ROS Detoxification
- 2 hydrogen peroxide → 2 water + dioxygen in the cytosol. catalase (EC 1.11.1.21, 1.11.1.6), encoded by PEGABIJF_02506 or PEGABIJF_05200.

Other Amino Acid Metabolism
- choline + NAD(1-) → betaine aldehyde + hydron + NADH(2-) in the cytosol. choline dehydrogenase (EC 1.1.1, 1.1.1.1), encoded by PEGABIJF_04453.

Carbohydrates and related molecules
- ATP(4-) + D-gluconate → 6-phosphonatooxy-D-gluconate + ADP(3-) + hydron in the cytosol. gluconokinase (EC 2.7.1.12), encoded by PEGABIJF_00446.
- 2-hydroxy-3-oxopropanoate + hydron + NADH(2-) ⇌ D-glycerate + NAD(1-) in the cytosol. tartronate semialdehyde reductase (EC 1.1.1, 1.1.1.60), encoded by PEGABIJF_04242 or PEGABIJF_00742.

Alternate Carbon
- trans-aconitate(3-) + (S)-S-adenosyl-L-methionine → (2E)-3-(methoxycarbonyl)pent-2-enedioate(2-) + S-adenosyl-L-homocysteine zwitterion in the cytosol. Trans-aconitate methyltransferase (EC 2.1.1.144), encoded by PEGABIJF_02824.
- trans-aconitate(3-) ⇌ cis-aconitate(3-) in the cytosol. aconitate isomerase (spontaneous) (EC 5.3.3.7), spontaneous (no gene).

Biomass and maintenance functions
- ATP(4-) + water → ADP(3-) + hydron + hydrogenphosphate in the cytosol. ATP maintenance requirement (EC 3.6.1.15, 3.6.1.3, 3.6.1.5), no gene assigned.

Glutathione metabolism
- 2 glutathionate(1-) + hydrogen peroxide → glutathione disulfide(2-) + 2 water in the cytosol. glutathione peridoxase (EC 1.11.1.9), encoded by PEGABIJF_02527.

Vitamin B6 metabolism
- NADP(3-) + pyridoxine → hydron + NADPH(4-) + pyridoxal in the cytosol. Pyridoxine:NADP+4-oxidoreductase (EC 1.1.1.65), encoded by PEGABIJF_02944.

Benzoate degradation
- coenzyme A(4-) + 3-oxoadipyl-CoA(5-) → acetyl-CoA(4-) + succinyl-CoA(5-) in the cytosol. 3-oxoadipyl-CoA thiolase (EC 2.3.1.16, 2.3.1.174), encoded by GAP.